One subsystem of kbase_model (pg42876/Project_DraftModels), a genome-scale metabolic model of an organism or community that the file does not name: 27 reactions and 7 genes.
The model file names no subsystems; reactions are grouped by the subsystem or pathway that their identifiers have in BiGG, VMH, KEGG or MetaCyc, so a group may be only a fragment of its pathway.

1. nitrite transport in via proton symport, reversible
   H+ [extracellular space] + Nitrite [extracellular space] <-> H+ [cytosol] + Nitrite [cytosol]
   Genes: A994_RS02265

2. phosphate-transporting ATPase, EC 7.3.2.1, 3.6.3.27
   H2O [cytosol] + ATP [cytosol] + Phosphate [extracellular space] -> ADP [cytosol] + 2 Phosphate [cytosol] + H+ [cytosol]
   Genes: A994_RS02435 and A994_RS01210 and A994_RS02515 and A994_RS02125 and A994_RS00555 and A994_RS00530

3. formate transport in via proton symport
   Formate [cytosol] + H+ [cytosol] -> Formate [extracellular space] + H+ [extracellular space]
   Genes: A994_RS02265

4. ATP phosphohydrolase (ferric-ion-transporting), EC 3.6.3.30
   H2O [cytosol] + ATP [cytosol] + fe3 [extracellular space] -> ADP [cytosol] + Phosphate [cytosol] + H+ [cytosol] + fe3 [cytosol]

5. folate transport via proton simport
   Folate [extracellular space] + H+ [extracellular space] <-> H+ [cytosol] + Folate [cytosol]

6. Heme transport via ABC system
   ATP [cytosol] + H2O [cytosol] + Heme [extracellular space] <-> Heme [cytosol] + Phosphate [cytosol] + ADP [cytosol] + H+ [cytosol]

7. THRt2
   H+ [extracellular space] + L-Threonine [extracellular space] <-> H+ [cytosol] + L-Threonine [cytosol]

8. L-lysine transport out via proton antiport reversible
   H+ [extracellular space] + L-Lysine [cytosol] <-> H+ [cytosol] + L-Lysine [extracellular space]

9. Pyridoxal transport
   Pyridoxal [extracellular space] <-> Pyridoxal [cytosol]

10. riboflavin transport in via proton symport
   Riboflavin [extracellular space] + H+ [extracellular space] <-> Riboflavin [cytosol] + H+ [cytosol]

11. sulfate transport in via proton symport, EC 2.A.53.-.-
   Sulfate [extracellular space] + H+ [extracellular space] -> H+ [cytosol] + Sulfate [cytosol]

12. chorismate transport in/out via proton symport
   H+ [extracellular space] + Chorismate [extracellular space] -> Chorismate [cytosol] + H+ [cytosol]

13. UMP transport in via proton symport
   UMP [extracellular space] + H+ [extracellular space] -> H+ [cytosol] + UMP [cytosol]

14. AMP transport in/out via proton symport
   H+ [extracellular space] + AMP [extracellular space] -> AMP [cytosol] + H+ [cytosol]

15. CMP transport in/out via proton symport
   CMP [extracellular space] + H+ [extracellular space] -> H+ [cytosol] + CMP [cytosol]

16. 4-Hydroxybenzoate transport via proton symport
   H+ [extracellular space] + 4-Hydroxybenzoate [extracellular space] -> 4-Hydroxybenzoate [cytosol] + H+ [cytosol]

17. zinc transport via ABC system, EC 3.A.1.15.-, 7.2.2.s
   Zn2+ [extracellular space] + ATP [cytosol] + H2O [cytosol] -> H+ [cytosol] + Phosphate [cytosol] + Zn2+ [cytosol] + ADP [cytosol]

18. phosphate ABC transporter permease protein
   PPi [cytosol] + H+ [cytosol] -> PPi [extracellular space] + H+ [extracellular space]

19. Glycine betaine transport via ABC system, EC 3.A.1.12.-
   H2O [cytosol] + BET [extracellular space] + ATP [cytosol] -> ADP [cytosol] + BET [cytosol] + Phosphate [cytosol] + H+ [cytosol]

20. L-arabinose transport via ABC system
   ATP [cytosol] + H2O [cytosol] + D-Arabinose [extracellular space] -> D-Arabinose [cytosol] + Phosphate [cytosol] + ADP [cytosol] + H+ [cytosol]

21. trehalose transport via PEP:Pyr PTS
   TRHL [extracellular space] + Phosphoenolpyruvate [cytosol] -> Trehalose 6-phosphate [cytosol] + Pyruvate [cytosol]

22. ammonium transport out via K+ antiport
   NH3 [cytosol] + K+ [extracellular space] -> NH3 [extracellular space] + K+ [cytosol]

23. Copper transport via ABC system
   ATP [cytosol] + H2O [cytosol] + Cu2+ [extracellular space] -> H+ [cytosol] + Cu2+ [cytosol] + Phosphate [cytosol] + ADP [cytosol]

24. Dinucleoside transport (dATP)
   dATP [extracellular space] -> dATP [cytosol]

25. Tetradecanoate transport via proton symport
   H+ [extracellular space] + Myristic acid [extracellular space] -> Myristic acid [cytosol] + H+ [cytosol]

26. cytochrome-bd reductase (ubiquinol: 2 protons)
   cytochrome-bd-ox [cytosol] + Ubiquinol-8 [cytosol] -> Ubiquinone-8 [cytosol] + cytochrome-bd-red [cytosol] + 2 H+ [extracellular space]

27. cytochrome-bd oxidase (2 protons translocated)
   0.5 O2 [cytosol] + cytochrome-bd-red [cytosol] + 4 H+ [cytosol] -> H2O [cytosol] + 2 H+ [extracellular space] + cytochrome-bd-ox [cytosol]

Subsystem: Transport